Cardiolipin Biosynthesis CL(16:0/16:0/18:1(9Z)/22:5(7Z,10Z,13Z,16Z,19Z)) (SMP0092473, PW093494)

Organism: Rattus norvegicus
Category: Metabolic

Summary:
Cardiolipin (CL) is an important component of the inner mitochondrial membrane where it constitutes about 20% of the total lipid composition. It is essential for the optimal function of numerous enzymes that are involved in mitochondrial energy metabolism (Wikipedia). Cardiolipin biosynthesis occurs mainly in the mitochondria, but there also exists an alternative synthesis route for CDP-diacylglycerol that takes place in the endoplasmic reticulum. This second route may supplement this pathway. All membrane-localized enzymes are coloured dark green in the image. First, dihydroxyacetone phosphate (or glycerone phosphate) from glycolysis is used by the cytosolic enzyme glycerol-3-phosphate dehydrogenase [NAD(+)] to synthesize sn-glycerol 3-phosphate. Second, the mitochondrial outer membrane enzyme glycerol-3-phosphate acyltransferase esterifies an acyl-group to the sn-1 position of sn-glycerol 3-phosphate to form 1-acyl-sn-glycerol 3-phosphate (lysophosphatidic acid or LPA). Third, the enzyme 1-acyl-sn-glycerol-3-phosphate acyltransferase converts LPA into phosphatidic acid (PA or 1,2-diacyl-sn-glycerol 3-phosphate) by esterifying an acyl-group to the sn-2 position of the glycerol backbone. PA is then transferred to the inner mitochondrial membrane to continue cardiolipin synthesis. Fourth, magnesium-dependent phosphatidate cytidylyltransferase catalyzes the conversion of PA into CDP-diacylglycerol. Fifth, CDP-diacylglycerol--glycerol-3-phosphate 3-phosphatidyltransferase synthesizes phosphatidylglycerophosphate (PGP). Sixth, phosphatidylglycerophosphatase and protein-tyrosine phosphatase dephosphorylates PGP to form phosphatidylglycerol (PG). Last, cardiolipin synthase catalyzes the synthesis of cardiolipin by transferring a phosphatidyl group from a second CDP-diacylglycerol to PG. It requires a divalent metal cation cofactor.

Steps:
1. NADH + Dihydroxyacetone phosphate + Hydrogen Ion => NAD + Glycerol 3-phosphate; enzyme: Glycerol-3-phosphate dehydrogenase [NAD(+)], cytoplasmic (Gpd1l)
2. Palmityl-CoA + Glycerol 3-phosphate => Coenzyme A + LPA(16:0/0:0); enzyme: Glycerol-3-phosphate acyltransferase 2, mitochondrial (Gpat2)
3. Palmityl-CoA + LPA(16:0/0:0) => Coenzyme A + PA(16:0/16:0); enzyme: 1-acylglycerol-3-phosphate O-acyltransferase 1
4. Transport: PA(16:0/16:0) [Mitochondrial Outer Membrane] => PA(16:0/16:0) [Mitochondrial Inner Membrane]
5. Cytidine triphosphate + PA(16:0/16:0) => Pyrophosphate + CDP-DG(16:0/16:0); enzyme: Phosphatidate cytidylyltransferase (Cds2); EC 2.7.7.41
6. Glycerol 3-phosphate + CDP-DG(16:0/16:0) => Cytidine monophosphate + PGP(16:0/16:0); enzyme: CDP-diacylglycerol--glycerol-3-phosphate 3-phosphatidyltransferase (Pgs1); EC 2.7.8.5
7. Water + PGP(16:0/16:0) => PG(16:0/16:0) + Phosphate; enzyme: Phosphatidylglycerophosphatase and protein-tyrosine phosphatase 1 (Ptpmt1)
8. PG(16:0/16:0) + CDP-DG(18:1(9Z)/22:5(7Z,10Z,13Z,16Z,19Z)) => Cytidine monophosphate + CL(16:0/16:0/18:1(9Z)/22:5(7Z,10Z,13Z,16Z,19Z)); enzyme: Cardiolipin synthase (CMP-forming) (Crls1)

Linked pathways:
Glycolysis via Dihydroxyacetone phosphate

Proteins:
Phosphatidate cytidylyltransferase (Cds2, G3V8W2); Phosphatidylglycerophosphatase and protein-tyrosine phosphatase 1 (Ptpmt1, G3V7B6); CDP-diacylglycerol--glycerol-3-phosphate 3-phosphatidyltransferase (Pgs1, D4A5W8); Cardiolipin synthase (CMP-forming) (Crls1, Q5U2V5); Glycerol-3-phosphate dehydrogenase [NAD(+)] (Gpd1l, D3ZAP9); Glycerol-3-phosphate acyltransferase 2, mitochondrial (Gpat2, D3ZI76); 1-acylglycerol-3-phosphate O-acyltransferase 1

Metabolites:
CDP-DG(16:0/16:0); CDP-DG(18:1(9Z)/22:5(7Z,10Z,13Z,16Z,19Z)); CL(16:0/16:0/18:1(9Z)/22:5(7Z,10Z,13Z,16Z,19Z)); Coenzyme A; Cytidine monophosphate; Cytidine triphosphate; Dihydroxyacetone phosphate; Glycerol 3-phosphate; Hydrogen Ion; LPA(16:0/0:0); NAD; NADH; PA(16:0/16:0); PG(16:0/16:0); PGP(16:0/16:0); Palmityl-CoA; Phosphate; Pyrophosphate; Water